One subsystem of Path2Models BMID000000142060, a genome-scale metabolic model of Streptococcus pyogenes Alab49: 12 reactions and 9 genes.
The model assigns no subsystems; reactions are grouped by the KEGG pathway of their KEGG reaction, so a group may be only a fragment of its pathway. Arrows are two-way because the pipeline did not curate directions.

reaction | equation | compartment | EC | gene rule | PMID
Nicotinate-nucleotide:pyrophosphate phosphoribosyltransferase (carboxylating) | 2 H(+) + 5-phosphoribosyl diphosphate + quinolinate(2-) <=> diphosphate(3-) + CO(2) + nicotinate beta-D-ribonucleotide | intracellular | 2.4.2.19 | SPYALAB49_000206 or SPYALAB49_001084 | -
Nicotinate D-ribonucleotide phosphohydrolase | nicotinate beta-D-ribonucleotide + H2O <=> beta-D-ribosylnicotinate + phosphate | intracellular | 3.1.3.5 | SPYALAB49_000704 | -
Nicotinate D-ribonucleoside:orthophosphate ribosyltransferase | H(+) + nicotinate + alpha-D-ribose 1-phosphate(2-) <=> beta-D-ribosylnicotinate + phosphate | intracellular | 2.4.2.1 | SPYALAB49_000724 or SPYALAB49_000726 | -
ATP:nicotinamide-nucleotide adenylyltransferase | H(+) + nicotinate beta-D-ribonucleotide + ATP <=> diphosphate(3-) + deamido-NAD(2-) | intracellular | 2.7.7.1, 2.7.7.18 | SPYALAB49_000296 | -
deamido-NAD+:ammonia ligase (AMP-forming) | H(+) + diphosphate(3-) + AMP + NAD(+) <=> NH4(+) + ATP + deamido-NAD(2-) | intracellular | 6.3.1.5, 6.3.5.1 | SPYALAB49_001399 | -
Deamido-NAD+:L-glutamine amido-ligase (AMP-forming) | H2O + ATP + deamido-NAD(2-) + L-glutamine zwitterion <=> H(+) + diphosphate(3-) + AMP + NAD(+) + L-glutamate | intracellular | 6.3.1.5, 6.3.5.1 | SPYALAB49_001399 | -
ATP:nicotinamide-nucleotide adenylyltransferase | H(+) + ATP + beta-nicotinamide D-ribonucleotide <=> diphosphate(3-) + NAD(+) | intracellular | 2.7.7.1, 2.7.7.18 | SPYALAB49_000296 | -
ATP:NAD+ 2'-phosphotransferase | H(+) + NADP(+) + ADP <=> ATP + NAD(+) | intracellular | 2.7.1.23 | SPYALAB49_000847 | -
NADPH:NAD+ oxidoreductase | NADPH + NAD(+) <=> NADH(2-) + NADP(+) | intracellular | 1.6.1.1, 1.6.1.2 | SPYALAB49_000847 | -
Nicotinate D-ribonucleotide:diphosphate phosphoribosyltransferase | H(+) + nicotinate + 5-phosphoribosyl diphosphate <=> diphosphate(3-) + nicotinate beta-D-ribonucleotide | intracellular | 2.4.2.11 | SPYALAB49_001400 | -
Nicotinamide ribonucleotide phosphohydrolase | H2O + beta-nicotinamide D-ribonucleotide <=> beta-nicotinamide D-riboside + phosphate | intracellular | 3.1.3.5 | SPYALAB49_000704 | -
N-Ribosylnicotinamide:orthophosphate ribosyltransferase | H(+) + nicotinamide + alpha-D-ribose 1-phosphate(2-) <=> beta-nicotinamide D-riboside + phosphate | intracellular | 2.4.2.1 | SPYALAB49_000724 or SPYALAB49_000726 | -

Subsystem: Nicotinate and nicotinamide metabolism